# Microbial metabolism in diverse environments - Pantoea vagans FDAARGOS_160 (part 2 of 2)
KEGG pathway pagg01120
Organism: Pantoea vagans FDAARGOS_160 (Prokaryotes > Bacteria > Enterobacteria > Pantoea)
Projected from a reference pathway through KEGG orthologs, so not all of it need apply to this organism.

## Further reactions
  3-Phospho-D-glycerate <=> 3-Phosphonooxypyruvate. 3-Phospho-D-glycerate + NAD+ <=> 3-Phosphonooxypyruvate + NADH + H+ (R01513, EC 1.1.1.95). Catalysed by D-3-phosphoglycerate dehydrogenase / 2-oxoglutarate reductase: AL522_00740, AL522_01615, AL522_18840, AL522_19845.
  Glycerone phosphate <=> Methylglyoxal. Glycerone phosphate <=> Methylglyoxal + Orthophosphate (R01016, EC 4.2.3.3). Catalysed by methylglyoxal synthase: mgsA (AL522_11200).
  D-Fructose 6-phosphate <=> D-Erythrose 4-phosphate. D-Fructose 6-phosphate + Orthophosphate <=> Acetyl phosphate + D-Erythrose 4-phosphate + H2O (R00761, EC 4.1.2.22). Catalysed by xylulose-5-phosphate/fructose-6-phosphate phosphoketolase: AL522_03635.
  D-Ribose 5-phosphate <=> 5-Phospho-alpha-D-ribose 1-diphosphate. ATP + D-Ribose 5-phosphate <=> AMP + 5-Phospho-alpha-D-ribose 1-diphosphate (R01049, EC 2.7.6.1). Catalysed by ribose-phosphate pyrophosphokinase: AL522_12605.
  L-Serine <=> O-Acetyl-L-serine. L-Serine + Acetyl-CoA <=> O-Acetyl-L-serine + CoA (R00586, EC 2.3.1.30). Catalysed by serine O-acetyltransferase: AL522_03980.
  Hydrogen sulfide + O-Acetyl-L-serine <=> Acetate + L-Cysteine. O-Acetyl-L-serine + Hydrogen sulfide <=> L-Cysteine + Acetate (R00897, EC 2.5.1.47). Catalysed by cysteine synthase: AL522_09265, cysK (AL522_18080).
  L-Serine <=> 5,10-Methylenetetrahydromethanopterin. L-Serine + 5,6,7,8-Tetrahydromethanopterin <=> 5,10-Methylenetetrahydromethanopterin + Glycine + H2O (R09099, EC 2.1.2.1). Catalysed by glycine hydroxymethyltransferase: AL522_18530.
  2-Phospho-D-glycerate <=> 3-Phospho-D-glycerate (R01518, EC 5.4.2.11). Catalysed by 2,3-bisphosphoglycerate-dependent phosphoglycerate mutase: gpmA (AL522_00075), AL522_10200; 2,3-bisphosphoglycerate-dependent phosphoglycerate mutase: AL522_07270.
  alpha-D-Glucose 6-phosphate <=> beta-D-Fructose 6-phosphate (R02740, EC 5.3.1.9). Catalysed by glucose-6-phosphate isomerase: AL522_05615.
  4-Hydroxybenzoate <=> Phenol. 4-Hydroxybenzoate <=> Phenol + CO2 (R01238, EC 4.1.1.61). Catalysed by flavin prenyltransferase: AL522_17640, AL522_22420.
  Formate <=> CO2. Formate + NAD+ <=> H+ + CO2 + NADH (R00519, EC 1.17.1.9). Catalysed by formate dehydrogenase major subunit: AL522_02185; formate dehydrogenase iron-sulfur subunit: fdxH (AL522_04780); formate dehydrogenase subunit gamma: AL522_04775.
  Formaldehyde <=> Formate. Formaldehyde + NAD+ + H2O <=> Formate + NADH + H+ (R00604, EC 1.2.1.46). Catalysed by glutathione-independent formaldehyde dehydrogenase: AL522_02845.
  S-(Hydroxymethyl)glutathione <=> S-Formylglutathione. S-(Hydroxymethyl)glutathione + NAD+ <=> S-Formylglutathione + NADH + H+ (R06983, EC 1.1.1.284). Catalysed by S-(hydroxymethyl)glutathione dehydrogenase / alcohol dehydrogenase: AL522_17065.
  S-Formylglutathione <=> Formate. S-Formylglutathione + H2O <=> Formate + Glutathione (R00527, EC 3.1.2.12). Catalysed by S-formylglutathione hydrolase: fghA (AL522_17070).
  D-Gluconic acid <=> 6-Phospho-D-gluconate. ATP + D-Gluconic acid <=> ADP + 6-Phospho-D-gluconate (R01737, EC 2.7.1.12). Catalysed by gluconokinase: AL522_22090.
  D-Gluconic acid <=> 2-Keto-D-gluconic acid. D-Gluconic acid + NADP+ <=> 2-Keto-D-gluconic acid + NADPH + H+ (R01739, EC 1.1.1.215). Catalysed by glyoxylate/hydroxypyruvate/2-ketogluconate reductase: AL522_04610.
  D-Gluconic acid <=> 2-Keto-D-gluconic acid. D-Gluconic acid + FAD <=> 2-Keto-D-gluconic acid + FADH2 (R01741, EC 1.1.99.3). Catalysed by gluconate 2-dehydrogenase alpha chain: AL522_05940, AL522_06820; gluconate 2-dehydrogenase gamma chain: AL522_05935, AL522_06815.
  2-Dehydro-3-deoxy-D-gluconate <=> (4S)-4,6-Dihydroxy-2,5-dioxohexanoate. 2-Dehydro-3-deoxy-D-gluconate + NAD+ <=> (4S)-4,6-Dihydroxy-2,5-dioxohexanoate + NADH + H+ (R01542, EC 1.1.1.127). Catalysed by 2-dehydro-3-deoxy-D-gluconate 5-dehydrogenase: kduD (AL522_12900).
  L-Aspartate 4-semialdehyde <=> (2S,4S)-4-Hydroxy-2,3,4,5-tetrahydrodipicolinate. L-Aspartate 4-semialdehyde + Pyruvate <=> (2S,4S)-4-Hydroxy-2,3,4,5-tetrahydrodipicolinate + H2O (R10147, EC 4.3.3.7). Catalysed by 4-hydroxy-tetrahydrodipicolinate synthase: AL522_00695, AL522_00735, AL522_18255.
  L-2,4-Diaminobutanoate <=> 1,3-Diaminopropane. L-2,4-Diaminobutanoate <=> 1,3-Diaminopropane + CO2 (R07650, EC 4.1.1.86). Catalysed by L-2,4-diaminobutyrate decarboxylase: AL522_01830, AL522_02235.
  3-Hydroxypimeloyl-CoA <=> 3-Oxopimeloyl-CoA. 3-Hydroxypimeloyl-CoA + NAD+ <=> 3-Oxopimeloyl-CoA + NADH + H+ (R05305, EC 1.1.1.35). Catalysed by 3-hydroxyacyl-CoA dehydrogenase / enoyl-CoA hydratase / 3-hydroxybutyryl-CoA epimerase: AL522_17765; 3-hydroxyacyl-CoA dehydrogenase / enoyl-CoA hydratase / 3-hydroxybutyryl-CoA epimerase / enoyl-CoA isomerase: AL522_05340.
  3-Oxopimeloyl-CoA <=> Glutaryl-CoA. 3-Oxopimeloyl-CoA + CoA <=> Glutaryl-CoA + Acetyl-CoA (R05586, EC 2.3.1.16). Catalysed by acetyl-CoA acyltransferase: AL522_05335, AL522_17770.
  Xanthine <=> Urate. Xanthine + NAD+ + H2O <=> Urate + NADH + H+ (R02103, EC 1.17.1.4). Catalysed by xanthine dehydrogenase YagR molybdenum-binding subunit: AL522_01235; xanthine dehydrogenase YagS FAD-binding subunit: AL522_01230; xanthine dehydrogenase small subunit: xdhA (AL522_14110); xanthine dehydrogenase large subunit: xdhB (AL522_14105); xanthine dehydrogenase YagT iron-sulfur-binding subunit: AL522_01225.
  5-Hydroxyisourate <=> 5-Hydroxy-2-oxo-4-ureido-2,5-dihydro-1H-imidazole-5-carboxylate. 5-Hydroxyisourate + H2O <=> 5-Hydroxy-2-oxo-4-ureido-2,5-dihydro-1H-imidazole-5-carboxylate (R06601, EC 3.5.2.17). Catalysed by 5-hydroxyisourate hydrolase: uraH (AL522_08260), uraH (AL522_13950).
  5-Hydroxy-2-oxo-4-ureido-2,5-dihydro-1H-imidazole-5-carboxylate <=> (S)-Allantoin. 5-Hydroxy-2-oxo-4-ureido-2,5-dihydro-1H-imidazole-5-carboxylate <=> (S)-Allantoin + CO2 (R06604, EC 4.1.1.97). Catalysed by 2-oxo-4-hydroxy-4-carboxy-5-ureidoimidazoline decarboxylase: uraD (AL522_08255).
  (S)-Allantoin <=> Allantoate. (S)-Allantoin + H2O <=> Allantoate (R02425, EC 3.5.2.5). Catalysed by allantoinase: puuE (AL522_08195).
  Ammonia <=> L-Glutamine. ATP + L-Glutamate + Ammonia <=> ADP + Orthophosphate + L-Glutamine (R00253, EC 6.3.1.2). Catalysed by glutamine synthetase: glnA (AL522_04255).
  Allantoate <=> (S)-Ureidoglycine. Allantoate + H2O <=> (S)-Ureidoglycine + Ammonia + CO2 (R02423, EC 3.5.3.9). Catalysed by allantoate deiminase: AL522_08250.
  (S)-Allantoin <=> (R)(-)-Allantoin (R03925, EC 5.1.99.3). Catalysed by allantoin racemase: AL522_08190.
  Urate <=> 5-Hydroxyisourate. Urate + NADH + H+ + Oxygen <=> 5-Hydroxyisourate + NAD+ + H2O (R09514, EC 1.14.13.113). Catalysed by FAD-dependent urate hydroxylase: AL522_14090; FAD-dependent urate hydroxylase: AL522_01665.
  3'-Phosphoadenylyl sulfate <=> Adenylyl sulfate. 3'-Phosphoadenylyl sulfate + H2O <=> Adenylyl sulfate + Orthophosphate (R00508, EC 3.1.3.7). Catalysed by 3'(2'), 5'-bisphosphate nucleotidase: AL522_21025.
  O-Succinyl-L-homoserine + Hydrogen sulfide <=> L-Homocysteine + Succinate (R01288, EC 2.5.1.48). Catalysed by cystathionine gamma-synthase: AL522_03845.
  Thiosulfate <=> Sulfite. Thiosulfate + Cyanide ion <=> Sulfite + Thiocyanate (R01931, EC 2.8.1.1). Catalysed by thiosulfate/3-mercaptopyruvate sulfurtransferase: AL522_18470; thiosulfate sulfurtransferase: AL522_21980.
  D-Glucose 1-phosphate <=> UDP-glucose. UTP + D-Glucose 1-phosphate <=> Diphosphate + UDP-glucose (R00289, EC 2.7.7.9). Catalysed by UTP--glucose-1-phosphate uridylyltransferase: galU (AL522_14900), AL522_16760.
  UDP-glucose <=> UDP-glucuronate. UDP-glucose + H2O + 2 NAD+ <=> UDP-glucuronate + 2 NADH + 2 H+ (R00286, EC 1.1.1.22). Catalysed by UDPglucose 6-dehydrogenase: AL522_14895.
  O-Phospho-L-serine <=> L-Serine. O-Phospho-L-serine + H2O <=> L-Serine + Orthophosphate (R00582, EC 3.1.3.3). Catalysed by phosphoserine phosphatase: serB (AL522_07180).
  (R)-Lactate <=> Pyruvate. (R)-Lactate + NAD+ <=> Pyruvate + NADH + H+ (R00704, EC 1.1.1.28). Catalysed by D-lactate dehydrogenase (quinone): AL522_10430; D-lactate dehydrogenase: AL522_14425.
  Ethanol <=> Acetaldehyde. Ethanol + NADP+ <=> Acetaldehyde + NADPH + H+ (R00746, EC 1.1.1.2). Catalysed by alcohol/geraniol dehydrogenase (NADP+): AL522_02670; alcohol dehydrogenase (NADP+): AL522_01535, AL522_05765.
  Ethanol <=> Acetaldehyde. Ethanol + NAD+ <=> Acetaldehyde + NADH + H+ (R00754, EC 1.1.1.1). Catalysed by S-(hydroxymethyl)glutathione dehydrogenase / alcohol dehydrogenase: AL522_17065; acetaldehyde dehydrogenase / alcohol dehydrogenase: AL522_14875; alcohol dehydrogenase, propanol-preferring: AL522_15315.
  D-Fructose 1-phosphate <=> Glycerone phosphate. D-Fructose 1-phosphate <=> Glycerone phosphate + D-Glyceraldehyde (R02568, EC 4.1.2.13). Catalysed by fructose-bisphosphate aldolase, class II: AL522_13730, AL522_19875.
  D-Glucose 1-phosphate <=> alpha-D-Glucose. D-Glucose 1-phosphate + H2O <=> alpha-D-Glucose + Orthophosphate (R00947, EC 3.1.3.10). Catalysed by glucose-1-phosphatase: AL522_11250; glucose-1-phosphatase: AL522_04245.
  alpha-D-Glucose <=> beta-D-Glucose (R01602, EC 5.1.3.3). Catalysed by aldose 1-epimerase: galM (AL522_10205).
  beta-D-Glucose <=> D-Glucono-1,5-lactone. beta-D-Glucose + NAD+ <=> D-Glucono-1,5-lactone + NADH + H+ (R01520, EC 1.1.1.47). Catalysed by glucose 1-dehydrogenase: AL522_00535.
  D-Glucono-1,5-lactone <=> D-Gluconic acid. D-Glucono-1,5-lactone + H2O <=> D-Gluconic acid (R01519, EC 3.1.1.17). Catalysed by gluconolactonase: AL522_12120.
  beta-D-Glucose <=> D-Glucono-1,5-lactone. beta-D-Glucose + NADP+ <=> D-Glucono-1,5-lactone + NADPH + H+ (R01521, EC 1.1.1.47). Catalysed by glucose 1-dehydrogenase: AL522_00535.
  beta-D-Glucose <=> beta-D-Glucose 6-phosphate. ATP + beta-D-Glucose <=> ADP + beta-D-Glucose 6-phosphate (R01600, EC 2.7.1.2). Catalysed by glucokinase: AL522_17965.
  alpha-D-Glucose <=> alpha-D-Glucose 6-phosphate. ATP + alpha-D-Glucose <=> ADP + alpha-D-Glucose 6-phosphate (R01786, EC 2.7.1.2). Catalysed by glucokinase: AL522_17965.
  D-Glucose 1-phosphate <=> alpha-D-Glucose 6-phosphate (R00959, EC 5.4.2.2). Catalysed by phosphoglucomutase: AL522_09970.
  Butanal <=> Butanoyl-CoA. Butanal + CoA + NAD+ <=> Butanoyl-CoA + NADH + H+ (R01172, EC 1.2.1.10). Catalysed by acetaldehyde dehydrogenase / alcohol dehydrogenase: AL522_14875.
  myo-Inositol <=> 2,4,6/3,5-Pentahydroxycyclohexanone. myo-Inositol + NAD+ <=> 2,4,6/3,5-Pentahydroxycyclohexanone + NADH + H+ (R01183, EC 1.1.1.18). Catalysed by myo-inositol 2-dehydrogenase / D-chiro-inositol 1-dehydrogenase: AL522_03095, iolG (AL522_18835), AL522_22255.
  2,4,6/3,5-Pentahydroxycyclohexanone <=> 3D-3,5/4-Trihydroxycyclohexane-1,2-dione. 2,4,6/3,5-Pentahydroxycyclohexanone <=> 3D-3,5/4-Trihydroxycyclohexane-1,2-dione + H2O (R02782, EC 4.2.1.44). Catalysed by inosose dehydratase: iolE (AL522_18865), iolE (AL522_22250).
  3D-3,5/4-Trihydroxycyclohexane-1,2-dione <=> 5-Deoxy-D-glucuronate. 3D-3,5/4-Trihydroxycyclohexane-1,2-dione + H2O <=> 5-Deoxy-D-glucuronate (R08603, EC 3.7.1.22). Catalysed by 3D-(3,5/4)-trihydroxycyclohexane-1,2-dione acylhydrolase (decyclizing): iolD (AL522_18860), iolD (AL522_22260).
  5-Deoxy-D-glucuronate <=> 2-Deoxy-5-keto-D-gluconic acid (R08503, EC 5.3.1.30). Catalysed by 5-deoxy-glucuronate isomerase: iolB (AL522_22275).
  2-Deoxy-5-keto-D-gluconic acid <=> 2-Deoxy-5-keto-D-gluconic acid 6-phosphate. 2-Deoxy-5-keto-D-gluconic acid + ATP <=> 2-Deoxy-5-keto-D-gluconic acid 6-phosphate + ADP (R05661, EC 2.7.1.92). Catalysed by 5-dehydro-2-deoxygluconokinase: iolC (AL522_22265).
  Benzoyl phosphate <=> Benzoate. Benzoyl phosphate + H2O <=> Benzoate + Orthophosphate (R01421, EC 3.6.1.7). Catalysed by acylphosphatase: AL522_11225.
  D-Glucuronate <=> D-Fructuronate (R01482, EC 5.3.1.12). Catalysed by glucuronate isomerase: AL522_20805.
  Pyridoxine <=> Pyridoxal. Pyridoxine + NADP+ <=> Pyridoxal + NADPH + H+ (R01708, EC 1.1.1.65). Catalysed by pyridoxine 4-dehydrogenase: AL522_01040.
  Pyridoxamine <=> Pyridoxal. Pyridoxamine + H2O + Oxygen <=> Pyridoxal + Ammonia + Hydrogen peroxide (R01710, EC 1.4.3.5). Catalysed by pyridoxamine 5'-phosphate oxidase: AL522_03285, pdxH (AL522_13375).
  Pyridoxine <=> Pyridoxal. Pyridoxine + Oxygen <=> Pyridoxal + Hydrogen peroxide (R01711, EC 1.4.3.5). Catalysed by pyridoxamine 5'-phosphate oxidase: AL522_03285, pdxH.
  L-Homoserine <=> O-Phospho-L-homoserine. ATP + L-Homoserine <=> ADP + O-Phospho-L-homoserine (R01771, EC 2.7.1.39). Catalysed by homoserine kinase: AL522_07300.
  O-Phospho-L-homoserine <=> L-Threonine. O-Phospho-L-homoserine + H2O <=> L-Threonine + Orthophosphate (R01466, EC 4.2.3.1). Catalysed by threonine synthase: AL522_07305.
  L-Threonine <=> Glycine. L-Threonine <=> Glycine + Acetaldehyde (R00751, EC 4.1.2.48). Catalysed by threonine aldolase: AL522_10845.
  L-Homoserine <=> L-Aspartate 4-semialdehyde. L-Homoserine + NAD+ <=> L-Aspartate 4-semialdehyde + NADH + H+ (R01773, EC 1.1.1.3). Catalysed by bifunctional aspartokinase / homoserine dehydrogenase 1: AL522_07295; bifunctional aspartokinase / homoserine dehydrogenase 2: metL.
  L-Homoserine <=> L-Aspartate 4-semialdehyde. L-Homoserine + NADP+ <=> L-Aspartate 4-semialdehyde + NADPH + H+ (R01775, EC 1.1.1.3). Catalysed by bifunctional aspartokinase / homoserine dehydrogenase 1: AL522_07295; bifunctional aspartokinase / homoserine dehydrogenase 2: metL.
  L-Homoserine <=> O-Succinyl-L-homoserine. Succinyl-CoA + L-Homoserine <=> CoA + O-Succinyl-L-homoserine (R01777, EC 2.3.1.46). Catalysed by homoserine O-succinyltransferase/O-acetyltransferase: AL522_05560.
  L-Rhamnose <=> L-Rhamnulose (R02437, EC 5.3.1.14). Catalysed by L-rhamnose isomerase: AL522_14230.
  L-Rhamnulose <=> L-Rhamnulose 1-phosphate. ATP + L-Rhamnulose <=> ADP + L-Rhamnulose 1-phosphate (R03014, EC 2.7.1.5). Catalysed by rhamnulokinase: AL522_14235.
  L-Rhamnulose 1-phosphate <=> (S)-Lactaldehyde + Glycerone phosphate. L-Rhamnulose 1-phosphate <=> Glycerone phosphate + (S)-Lactaldehyde (R02263, EC 4.1.2.19). Catalysed by rhamnulose-1-phosphate aldolase: rhaD (AL522_14225).
  (S)-Lactaldehyde <=> (S)-Lactate. (S)-Lactaldehyde + NAD+ + H2O <=> (S)-Lactate + NADH + H+ (R01446, EC 1.2.1.22). Catalysed by lactaldehyde dehydrogenase / glycolaldehyde dehydrogenase: AL522_14265.
  D-Mannonate <=> D-Fructuronate. D-Mannonate + NAD+ <=> D-Fructuronate + NADH + H+ (R02454, EC 1.1.1.57). Catalysed by fructuronate reductase: AL522_16925.
  epsilon-Caprolactone <=> 6-Hydroxyhexanoic acid. epsilon-Caprolactone + H2O <=> 6-Hydroxyhexanoic acid (R03751, EC 3.1.1.17). Catalysed by gluconolactonase: AL522_12120.
  N-Succinyl-LL-2,6-diaminoheptanedioate <=> LL-2,6-Diaminoheptanedioate. N-Succinyl-LL-2,6-diaminoheptanedioate + H2O <=> Succinate + LL-2,6-Diaminoheptanedioate (R02734, EC 3.5.1.18). Catalysed by succinyl-diaminopimelate desuccinylase: AL522_06745, dapE (AL522_18220).
  LL-2,6-Diaminoheptanedioate <=> meso-2,6-Diaminoheptanedioate (R02735, EC 5.1.1.7). Catalysed by diaminopimelate epimerase: AL522_05155.
  meso-2,6-Diaminoheptanedioate <=> L-Lysine. meso-2,6-Diaminoheptanedioate <=> L-Lysine + CO2 (R00451, EC 4.1.1.20). Catalysed by diaminopimelate decarboxylase: AL522_19705.
  Oxamate + Carbamoyl phosphate <=> Oxalureate. Carbamoyl phosphate + Oxamate <=> Orthophosphate + Oxalureate (R02937, EC 2.1.3.5). Catalysed by oxamate carbamoyltransferase: AL522_08205.
  D-Fructose <=> D-Fructose 1-phosphate. Protein N(pi)-phospho-L-histidine + D-Fructose <=> Protein histidine + D-Fructose 1-phosphate (R03232, EC 2.7.1.202). Catalysed by fructose PTS system EIIBC or EIIC component: AL522_17110.
  2-Carboxy-2,5-dihydro-5-oxofuran-2-acetate <=> 2-Oxo-2,3-dihydrofuran-5-acetate. 2-Carboxy-2,5-dihydro-5-oxofuran-2-acetate <=> 2-Oxo-2,3-dihydrofuran-5-acetate + CO2 (R03470, EC 4.1.1.44). Catalysed by 4-carboxymuconolactone decarboxylase: AL522_01090.
  Geraniol <=> Geranial. Geraniol + NADP+ <=> Geranial + NADPH + H+ (R03581, EC 1.1.1.183). Catalysed by alcohol/geraniol dehydrogenase (NADP+): AL522_02670.
  7-Methyl-3-oxo-6-octenoyl-CoA <=> 5-Methylhex-4-enoyl-CoA + Acetyl-CoA. 7-Methyl-3-oxo-6-octenoyl-CoA + CoA <=> 5-Methylhex-4-enoyl-CoA + Acetyl-CoA (R08091, EC 2.3.1.16). Catalysed by acetyl-CoA acyltransferase: AL522_05335, AL522_17770.
  (2E)-5-Methylhexa-2,4-dienoyl-CoA <=> 3-Hydroxy-5-methylhex-4-enoyl-CoA. (2E)-5-Methylhexa-2,4-dienoyl-CoA + H2O <=> 3-Hydroxy-5-methylhex-4-enoyl-CoA (R08093, EC 4.2.1.17). Catalysed by 3-hydroxyacyl-CoA dehydrogenase / enoyl-CoA hydratase / 3-hydroxybutyryl-CoA epimerase: AL522_17765; 3-hydroxyacyl-CoA dehydrogenase / enoyl-CoA hydratase / 3-hydroxybutyryl-CoA epimerase / enoyl-CoA isomerase: AL522_05340.
  3-Hydroxy-5-methylhex-4-enoyl-CoA <=> 5-Methyl-3-oxo-4-hexenoyl-CoA. 3-Hydroxy-5-methylhex-4-enoyl-CoA + NAD+ <=> 5-Methyl-3-oxo-4-hexenoyl-CoA + NADH + H+ (R08094, EC 1.1.1.35). Catalysed by 3-hydroxyacyl-CoA dehydrogenase / enoyl-CoA hydratase / 3-hydroxybutyryl-CoA epimerase: AL522_17765; 3-hydroxyacyl-CoA dehydrogenase / enoyl-CoA hydratase / 3-hydroxybutyryl-CoA epimerase / enoyl-CoA isomerase: AL522_05340.
  5-Methyl-3-oxo-4-hexenoyl-CoA <=> 3-Methylcrotonyl-CoA. 5-Methyl-3-oxo-4-hexenoyl-CoA + CoA <=> 3-Methylcrotonyl-CoA + Acetyl-CoA (R08095, EC 2.3.1.16). Catalysed by acetyl-CoA acyltransferase: AL522_05335, AL522_17770.
  O-Phospho-L-serine <=> 3-Phosphonooxypyruvate. O-Phospho-L-serine + 2-Oxoglutarate <=> 3-Phosphonooxypyruvate + L-Glutamate (R04173, EC 2.6.1.52). Catalysed by phosphoserine aminotransferase: AL522_10955.
  2,3,4,5-Tetrahydrodipicolinate <=> (2S,4S)-4-Hydroxy-2,3,4,5-tetrahydrodipicolinate. 2,3,4,5-Tetrahydrodipicolinate + NAD+ + H2O <=> (2S,4S)-4-Hydroxy-2,3,4,5-tetrahydrodipicolinate + NADH + H+ (R04198, EC 1.17.1.8). Catalysed by 4-hydroxy-tetrahydrodipicolinate reductase: AL522_07385.
  2,3,4,5-Tetrahydrodipicolinate <=> (2S,4S)-4-Hydroxy-2,3,4,5-tetrahydrodipicolinate. 2,3,4,5-Tetrahydrodipicolinate + NADP+ + H2O <=> (2S,4S)-4-Hydroxy-2,3,4,5-tetrahydrodipicolinate + NADPH + H+ (R04199, EC 1.17.1.8). Catalysed by 4-hydroxy-tetrahydrodipicolinate reductase: AL522_07385.
  Protoanemonin <=> cis-Acetylacrylate. Protoanemonin + H2O <=> cis-Acetylacrylate (R05510, EC 3.1.1.45). Catalysed by carboxymethylenebutenolidase: AL522_05260.
  2,3,4,5-Tetrahydrodipicolinate <=> N-Succinyl-2-L-amino-6-oxoheptanedioate. Succinyl-CoA + 2,3,4,5-Tetrahydrodipicolinate + H2O <=> CoA + N-Succinyl-2-L-amino-6-oxoheptanedioate (R04365, EC 2.3.1.117). Catalysed by 2,3,4,5-tetrahydropyridine-2,6-dicarboxylate N-succinyltransferase: dapD (AL522_07945).
  N-Succinyl-LL-2,6-diaminoheptanedioate <=> N-Succinyl-2-L-amino-6-oxoheptanedioate. N-Succinyl-LL-2,6-diaminoheptanedioate + 2-Oxoglutarate <=> N-Succinyl-2-L-amino-6-oxoheptanedioate + L-Glutamate (R04475, EC 2.6.1.17). Catalysed by acetylornithine/N-succinyldiaminopimelate aminotransferase: AL522_21765.
  cis-4-Carboxymethylenebut-2-en-4-olide <=> 2-Maleylacetate. cis-4-Carboxymethylenebut-2-en-4-olide + H2O <=> 2-Maleylacetate (R03893, EC 3.1.1.45). Catalysed by carboxymethylenebutenolidase: AL522_05260.
  Chloroacetaldehyde <=> Chloroacetic acid. Chloroacetaldehyde + NAD+ + H2O <=> Chloroacetic acid + NADH + H+ (R05286, EC 1.2.1.3). Catalysed by aldehyde dehydrogenase (NAD+): AL522_16370.
  Chloroacetic acid <=> Glycolate. Chloroacetic acid + H2O <=> Glycolate + Hydrochloric acid (R05287, EC 3.8.1.2). Catalysed by 2-haloacid dehalogenase: AL522_03045, AL522_16365.
  trans-3-Chloro-2-propene-1-ol <=> trans-3-Chloroallyl aldehyde. trans-3-Chloro-2-propene-1-ol + NAD+ <=> trans-3-Chloroallyl aldehyde + NADH + H+ (R05233, EC 1.1.1.1). Catalysed by S-(hydroxymethyl)glutathione dehydrogenase / alcohol dehydrogenase: AL522_17065; acetaldehyde dehydrogenase / alcohol dehydrogenase: AL522_14875; alcohol dehydrogenase, propanol-preferring: AL522_15315.
  trans-3-Chloroallyl aldehyde <=> trans-3-Chloroacrylic acid. trans-3-Chloroallyl aldehyde + H2O <=> trans-3-Chloroacrylic acid + 2 H+ (R05237, EC 1.2.1.3). Catalysed by aldehyde dehydrogenase (NAD+): AL522_16370.
  cis-3-Chloro-2-propene-1-ol <=> cis-3-Chloroallyl aldehyde. cis-3-Chloro-2-propene-1-ol + NAD+ <=> cis-3-Chloroallyl aldehyde + NADH + H+ (R05234, EC 1.1.1.1). Catalysed by S-(hydroxymethyl)glutathione dehydrogenase / alcohol dehydrogenase: AL522_17065; acetaldehyde dehydrogenase / alcohol dehydrogenase: AL522_14875; alcohol dehydrogenase, propanol-preferring: AL522_15315.
  cis-3-Chloroallyl aldehyde <=> cis-3-Chloroacrylic acid. cis-3-Chloroallyl aldehyde + H2O <=> cis-3-Chloroacrylic acid + 2 H+ (R05238, EC 1.2.1.3). Catalysed by aldehyde dehydrogenase (NAD+): AL522_16370.
  4-Hydroxyphthalate <=> 3-Hydroxybenzoate. 4-Hydroxyphthalate <=> 3-Hydroxybenzoate + CO2 (R05375, EC 4.1.1.55). Catalysed by 4,5-dihydroxyphthalate decarboxylase: AL522_09720.
  Benzoylacetyl-CoA <=> Benzoyl-CoA. Benzoylacetyl-CoA + CoA <=> Benzoyl-CoA + Acetyl-CoA (R05506, EC 2.3.1.16). Catalysed by acetyl-CoA acyltransferase: AL522_05335, AL522_17770.
  cis-2-Chloro-4-carboxymethylenebut-2-en-1,4-olide <=> 2-Chloromaleylacetate. cis-2-Chloro-4-carboxymethylenebut-2-en-1,4-olide + H2O <=> 2-Chloromaleylacetate (R05511, EC 3.1.1.45). Catalysed by carboxymethylenebutenolidase: AL522_05260.
  trans-4-Carboxymethylenebut-2-en-4-olide <=> 2-Maleylacetate. trans-4-Carboxymethylenebut-2-en-4-olide + H2O <=> 2-Maleylacetate (R06838, EC 3.1.1.45). Catalysed by carboxymethylenebutenolidase: AL522_05260.
  Urea-1-carboxylate <=> CO2. Urea-1-carboxylate + H2O <=> 2 CO2 + 2 Ammonia (R00005, EC 3.5.1.54). Catalysed by allophanate hydrolase: atzF (AL522_07250).
  D-Mannonate <=> 2-Dehydro-3-deoxy-D-gluconate. D-Mannonate <=> 2-Dehydro-3-deoxy-D-gluconate + H2O (R05606, EC 4.2.1.8). Catalysed by mannonate dehydratase: uxuA (AL522_22305); mannonate dehydratase: AL522_16910.
  N-Cyclohexylformamide <=> Cyclohexyl isocyanide. N-Cyclohexylformamide <=> Cyclohexyl isocyanide + H2O (R05771, EC 4.2.1.103). Catalysed by cyclohexyl-isocyanide hydratase: AL522_00945.
  2,5-Dichloro-carboxymethylenebut-2-en-4-olide <=> 2,5-Dichloro-4-oxohex-2-enedioate. 2,5-Dichloro-carboxymethylenebut-2-en-4-olide + H2O <=> 2,5-Dichloro-4-oxohex-2-enedioate (R06835, EC 3.1.1.45). Catalysed by carboxymethylenebutenolidase: AL522_05260.
  1-Hydroxymethylnaphthalene <=> 1-Naphthaldehyde. 1-Hydroxymethylnaphthalene + NAD+ <=> 1-Naphthaldehyde + NADH + H+ (R06917, EC 1.1.1.1). Catalysed by S-(hydroxymethyl)glutathione dehydrogenase / alcohol dehydrogenase: AL522_17065; acetaldehyde dehydrogenase / alcohol dehydrogenase: AL522_14875; alcohol dehydrogenase, propanol-preferring: AL522_15315.
  (2-Naphthyl)methanol <=> 2-Naphthaldehyde. (2-Naphthyl)methanol + NAD+ <=> 2-Naphthaldehyde + NADH + H+ (R06927, EC 1.1.1.1). Catalysed by S-(hydroxymethyl)glutathione dehydrogenase / alcohol dehydrogenase: AL522_17065; acetaldehyde dehydrogenase / alcohol dehydrogenase: AL522_14875; alcohol dehydrogenase, propanol-preferring: AL522_15315.
  Trinitrotoluene <=> 4-Hydroxylamino-2,6-dinitrotoluene. Trinitrotoluene + 2 NADPH + 2 H+ <=> 4-Hydroxylamino-2,6-dinitrotoluene + 2 NADP+ + H2O (R08014, EC 1.-.-.-). Catalysed by nitroreductase: AL522_10760; N-ethylmaleimide reductase: AL522_02600, AL522_13145.
  Trinitrotoluene <=> 4-Hydroxylamino-2,6-dinitrotoluene. Trinitrotoluene + 2 NADH + 2 H+ <=> 4-Hydroxylamino-2,6-dinitrotoluene + 2 NAD+ + H2O (R08017, EC 1.-.-.-). Catalysed by nitroreductase: AL522_10760; N-ethylmaleimide reductase: AL522_02600, AL522_13145.
  Trinitrotoluene <=> 2-Hydroxylamino-4,6-dinitrotoluene. Trinitrotoluene + 2 NADH + 2 H+ <=> 2-Hydroxylamino-4,6-dinitrotoluene + 2 NAD+ + H2O (R08042, EC 1.-.-.-). Catalysed by nitroreductase: AL522_10760; N-ethylmaleimide reductase: AL522_02600, AL522_13145.
  Nerol <=> cis-Citral. Nerol + NADP+ <=> cis-Citral + NADPH + H+ (R08083, EC 1.1.1.183). Catalysed by alcohol/geraniol dehydrogenase (NADP+): AL522_02670.
  5-Fluoromuconolactone <=> 2-Maleylacetate. 5-Fluoromuconolactone + H2O <=> 2-Maleylacetate + Hydrofluoric acid (R08120, EC 3.1.1.45). Catalysed by carboxymethylenebutenolidase: AL522_05260.
  4-Fluoromuconolactone <=> 2-Maleylacetate. 4-Fluoromuconolactone + H2O <=> 2-Maleylacetate + Hydrofluoric acid (R08121, EC 3.1.1.45). Catalysed by carboxymethylenebutenolidase: AL522_05260.
  2,3,5-Trichlorodienelactone <=> 2,3,5-Trichloromaleylacetate. 2,3,5-Trichlorodienelactone + H2O <=> 2,3,5-Trichloromaleylacetate (R09136, EC 3.1.1.45). Catalysed by carboxymethylenebutenolidase: AL522_05260.
  3-Chloro-2-methyldienelactone <=> 3-Chloro-2-methylmaleylacetate. 3-Chloro-2-methyldienelactone + H2O <=> 3-Chloro-2-methylmaleylacetate (R09220, EC 3.1.1.45). Catalysed by carboxymethylenebutenolidase: AL522_05260.
  2-Chloro-5-methyl-cis-dienelactone <=> 2-Chloro-5-methylmaleylacetate. 2-Chloro-5-methyl-cis-dienelactone + H2O <=> 2-Chloro-5-methylmaleylacetate (R09222, EC 3.1.1.45). Catalysed by carboxymethylenebutenolidase: AL522_05260.
  Gallate <=> 1,2,3-Trihydroxybenzene. Gallate <=> 1,2,3-Trihydroxybenzene + CO2 (R03247, EC 4.1.1.59). Catalysed by gallate decarboxylase subunit C: AL522_22415.
  Ethanol <=> Acetaldehyde. Ethanol + Ubiquinone <=> Acetaldehyde + Ubiquinol (R09479, EC 1.1.5.5). Catalysed by alcohol dehydrogenase (quinone), cytochrome c subunit: AL522_05945.
  1D-chiro-Inositol <=> 1-Keto-D-chiro-inositol. 1D-chiro-Inositol + NAD+ <=> 1-Keto-D-chiro-inositol + NADH + H+ (R09951, EC 1.1.1.369). Catalysed by myo-inositol 2-dehydrogenase / D-chiro-inositol 1-dehydrogenase: AL522_03095, iolG, AL522_22255.
  1-Keto-D-chiro-inositol <=> 2,4,6/3,5-Pentahydroxycyclohexanone (R09952, EC 5.3.99.11). Catalysed by 2-keto-myo-inositol isomerase: AL522_02315, AL522_22285.
  Methanesulfonic acid <=> Sulfite. Methanesulfonic acid + Reduced FMN + Oxygen <=> FMN + Sulfite + H2O + Formaldehyde (R10206, EC 1.14.14.34, 1.14.14.5). Catalysed by FMN reductase: AL522_11100; alkanesulfonate monooxygenase: ssuD (AL522_02820), ssuD (AL522_11090).
  Oxamate <=> Ammonia + Oxalate. Oxamate + H2O <=> Oxalate + Ammonia (R11617, EC 3.5.1.126). Catalysed by oxamate amidohydrolase: AL522_08215.
  3,24-Dioxocholest-4-en-26-oyl-CoA <=> 3-Oxochol-4-en-24-oyl-CoA. 3,24-Dioxocholest-4-en-26-oyl-CoA + CoA <=> 3-Oxochol-4-en-24-oyl-CoA + Propanoyl-CoA (R13467, EC 2.3.1.16). Catalysed by acetyl-CoA acyltransferase: AL522_05335, AL522_17770.
  3,22-Dioxochol-4-en-24-oyl-CoA <=> 3-Oxopregnene-20-carboxyl-CoA. 3,22-Dioxochol-4-en-24-oyl-CoA + CoA <=> 3-Oxopregnene-20-carboxyl-CoA + Acetyl-CoA (R13471, EC 2.3.1.16). Catalysed by acetyl-CoA acyltransferase: AL522_05335, AL522_17770.
  3-[(3aS,4S,5R,7aS)-5-Hydroxy-7a-methyl-1-oxooctahydro-1H-inden-4-yl]-3-oxopropanoyl-CoA <=> (3aS,4S,5R,7aS)-5-Hydroxy-7a-methyl-1-oxooctahydro-1H-indene-4-carboxyl-CoA + Acetyl-CoA. 3-[(3aS,4S,5R,7aS)-5-Hydroxy-7a-methyl-1-oxooctahydro-1H-inden-4-yl]-3-oxopropanoyl-CoA + CoA <=> (3aS,4S,5R,7aS)-5-Hydroxy-7a-methyl-1-oxooctahydro-1H-indene-4-carboxyl-CoA + Acetyl-CoA (R13479, EC 2.3.1.16). Catalysed by acetyl-CoA acyltransferase: AL522_05335, AL522_17770.
  9-Carboxy-6-methyl-3,7-dioxononanoyl-CoA <=> 7-Carboxy-4-methyl-5-oxoheptanoyl-CoA. 9-Carboxy-6-methyl-3,7-dioxononanoyl-CoA + CoA <=> 7-Carboxy-4-methyl-5-oxoheptanoyl-CoA + Acetyl-CoA (R13483, EC 2.3.1.16). Catalysed by acetyl-CoA acyltransferase: AL522_05335, AL522_17770.
  Guanidine <=> Carboxyguanidine. ATP + Guanidine + HCO3- <=> ADP + Orthophosphate + Carboxyguanidine (R13626, EC 6.3.4.26). Catalysed by urea/guanidine carboxylase: uca (AL522_02055), uca (AL522_07245).

## Other genes on the map
  AL522_12905: 5-dehydro-4-deoxy-D-glucuronate isomerase [K01815; EC 5.3.1.17]
  sfnG (AL522_01270): dimethyl sulfone monooxygenase SfnG [K17228; EC 1.14.14.35]
  AL522_13835: cupin domain-containing protein [K26933; EC 4.2.99.25]

## Modules complete in this genome
  Pentose phosphate pathway (Pentose phosphate cycle) (M00004)
  Pentose phosphate pathway, oxidative phase, glucose-6P => ribulose-5P (M00006)
  Pentose phosphate pathway, non-oxidative phase, fructose-6P => ribose-5P (M00007)
  Assimilatory sulfate reduction, sulfate => H2S (M00176)
  Assimilatory nitrate reduction, nitrate => ammonia (M00531)
  Dissimilatory nitrate reduction, nitrate => ammonia (M00530)
  Galacturonate degradation, bacteria, galacturonate => pyruvate + glyceraldehyde-3P (M00631)
  Phosphate acetyltransferase-acetate kinase pathway, acetyl-CoA => acetate (M00579)
  CAM (Crassulacean acid metabolism), dark (M00168)
